One subsystem of AGORA2 Streptococcus agalactiae FSL S3 026, a genome-scale metabolic model of Streptococcus agalactiae FSL S3 026, version 2.01: 5 reactions and 4 genes.

reaction | equation | compartment | EC | gene rule | PMID
Lysine biosynthesis AAA pathway 2/AcetylCoA to Lysine | N2-Acetyl-L-aminoadipyl-delta-phosphate + NADPH => N2-Acetyl-L-aminoadipate semialdehyde + NADP+ + phosphate | cytosol | - | WP_000542445.1 or SAG0012_RS0109675 | -
N2-(D-1-carboxylethyl)-L-lysine:NADP+ oxidoreductase (L-lysine-forming) | H2O + Lysopine + NADP+ <=> H+ + L-lysine + NADPH + Pyruvate | cytosol | - | SAG0012_RS0103250 or WP_001872483.1 | -
dihydrodipicolinate synthase | L-Aspartate 4-semialdehyde + Pyruvate => 2,3-Dihydrodipicolinate + 2 H2O + H+ | cytosol | 4.3.3.7 | - | -
dihydrodipicolinate reductase (NADPH) | 2,3-Dihydrodipicolinate + H+ + NADPH => NADP+ + 2,3,4,5-Tetrahydrodipicolinate | cytosol | 1.3.1.26 | - | -
2,3,4,5-Tetrahydrodipicolinate conversion to L-2-Amino-6-oxopimelate (spontaneous) | H2O + H+ + 2,3,4,5-Tetrahydrodipicolinate => L-2-Amino-6-oxopimelate | cytosol | - | - | -

Genes: WP_000542445.1, SAG0012_RS0109675, SAG0012_RS0103250, WP_001872483.1

Subsystem: Lysine metabolism